One subsystem of HMR_ecModel (SysBioChalmers/EnzymeConstrained_humanModels), a genome-scale metabolic model of an organism or community that the file does not name: 23767 reactions (part 92 of 108).
The model file names no subsystems; reactions are grouped by the subsystem or pathway that their identifiers have in BiGG, VMH, KEGG or MetaCyc, so a group may be only a fragment of its pathway.

reaction | equation | compartment | EC | gene rule | PMID
(reversible) (No5) | 0.00957854 prot_O14975 [extracellular] + pmet_HMR_0433_REV [cytosol] -> (13Z,16Z)-docosadienoic acid [cytosol] + ATP [cytosol] + CoA [cytosol] | several | - | - | -
(reversible) (No6) | 0.00957854 prot_P33121 [extracellular] + pmet_HMR_0433_REV [cytosol] -> (13Z,16Z)-docosadienoic acid [cytosol] + ATP [cytosol] + CoA [cytosol] | several | - | - | -
(reversible) (No7) | 0.00957854 prot_Q9UKU0 [extracellular] + pmet_HMR_0433_REV [cytosol] -> (13Z,16Z)-docosadienoic acid [cytosol] + ATP [cytosol] + CoA [cytosol] | several | - | - | -
(reversible) (No8) | 0.00957854 prot_Q9ULC5 [extracellular] + pmet_HMR_0433_REV [cytosol] -> (13Z,16Z)-docosadienoic acid [cytosol] + ATP [cytosol] + CoA [cytosol] | several | - | - | -
(reversible) (No1) | 0.00957854 prot_O60488 [extracellular] + pmet_HMR_0437_REV [cytosol] -> 10,13,16-docosatrienoyl-CoA [cytosol] + AMP [cytosol] + PPi [cytosol] | several | - | - | -
(reversible) (No2) | 0.00957854 prot_Q96GR2 [extracellular] + pmet_HMR_0437_REV [cytosol] -> 10,13,16-docosatrienoyl-CoA [cytosol] + AMP [cytosol] + PPi [cytosol] | several | - | - | -
(reversible) (No3) | 0.00957854 prot_O95573 [extracellular] + pmet_HMR_0437_REV [cytosol] -> 10,13,16-docosatrienoyl-CoA [cytosol] + AMP [cytosol] + PPi [cytosol] | several | - | - | -
(reversible) (No4) | 0.00957854 prot_Q5FVE4 [extracellular] + pmet_HMR_0437_REV [cytosol] -> 10,13,16-docosatrienoyl-CoA [cytosol] + AMP [cytosol] + PPi [cytosol] | several | - | - | -
(reversible) (No5) | 0.00957854 prot_O14975 [extracellular] + pmet_HMR_0437_REV [cytosol] -> 10,13,16-docosatrienoyl-CoA [cytosol] + AMP [cytosol] + PPi [cytosol] | several | - | - | -
(reversible) (No6) | 0.00957854 prot_P33121 [extracellular] + pmet_HMR_0437_REV [cytosol] -> 10,13,16-docosatrienoyl-CoA [cytosol] + AMP [cytosol] + PPi [cytosol] | several | - | - | -
(reversible) (No7) | 0.00957854 prot_Q9UKU0 [extracellular] + pmet_HMR_0437_REV [cytosol] -> 10,13,16-docosatrienoyl-CoA [cytosol] + AMP [cytosol] + PPi [cytosol] | several | - | - | -
(reversible) (No8) | 0.00957854 prot_Q9ULC5 [extracellular] + pmet_HMR_0437_REV [cytosol] -> 10,13,16-docosatrienoyl-CoA [cytosol] + AMP [cytosol] + PPi [cytosol] | several | - | - | -
(reversible) (No1) | 0.00957854 prot_O60488 [extracellular] + pmet_HMR_2942_REV [endoplasmic reticulum] -> AMP [endoplasmic reticulum] + lauroyl-CoA [endoplasmic reticulum] + PPi [endoplasmic reticulum] | several | - | - | -
(reversible) (No2) | 0.00957854 prot_Q96GR2 [extracellular] + pmet_HMR_2942_REV [endoplasmic reticulum] -> AMP [endoplasmic reticulum] + lauroyl-CoA [endoplasmic reticulum] + PPi [endoplasmic reticulum] | several | - | - | -
(reversible) (No3) | 0.00957854 prot_O95573 [extracellular] + pmet_HMR_2942_REV [endoplasmic reticulum] -> AMP [endoplasmic reticulum] + lauroyl-CoA [endoplasmic reticulum] + PPi [endoplasmic reticulum] | several | - | - | -
(reversible) (No4) | 0.00957854 prot_Q5FVE4 [extracellular] + pmet_HMR_2942_REV [endoplasmic reticulum] -> AMP [endoplasmic reticulum] + lauroyl-CoA [endoplasmic reticulum] + PPi [endoplasmic reticulum] | several | - | - | -
(reversible) (No5) | 0.00957854 prot_O14975 [extracellular] + pmet_HMR_2942_REV [endoplasmic reticulum] -> AMP [endoplasmic reticulum] + lauroyl-CoA [endoplasmic reticulum] + PPi [endoplasmic reticulum] | several | - | - | -
(reversible) (No6) | 0.00957854 prot_P33121 [extracellular] + pmet_HMR_2942_REV [endoplasmic reticulum] -> AMP [endoplasmic reticulum] + lauroyl-CoA [endoplasmic reticulum] + PPi [endoplasmic reticulum] | several | - | - | -
(reversible) (No7) | 0.00957854 prot_Q9UKU0 [extracellular] + pmet_HMR_2942_REV [endoplasmic reticulum] -> AMP [endoplasmic reticulum] + lauroyl-CoA [endoplasmic reticulum] + PPi [endoplasmic reticulum] | several | - | - | -
(reversible) (No8) | 0.00957854 prot_Q9ULC5 [extracellular] + pmet_HMR_2942_REV [endoplasmic reticulum] -> AMP [endoplasmic reticulum] + lauroyl-CoA [endoplasmic reticulum] + PPi [endoplasmic reticulum] | several | - | - | -
(reversible) (No1) | 0.00957854 prot_O60488 [extracellular] + pmet_HMR_2943_REV [endoplasmic reticulum] -> AMP [endoplasmic reticulum] + PPi [endoplasmic reticulum] + tridecanoyl-CoA [endoplasmic reticulum] | several | - | - | -
(reversible) (No2) | 0.00957854 prot_Q96GR2 [extracellular] + pmet_HMR_2943_REV [endoplasmic reticulum] -> AMP [endoplasmic reticulum] + PPi [endoplasmic reticulum] + tridecanoyl-CoA [endoplasmic reticulum] | several | - | - | -
(reversible) (No3) | 0.00957854 prot_O95573 [extracellular] + pmet_HMR_2943_REV [endoplasmic reticulum] -> AMP [endoplasmic reticulum] + PPi [endoplasmic reticulum] + tridecanoyl-CoA [endoplasmic reticulum] | several | - | - | -
(reversible) (No4) | 0.00957854 prot_Q5FVE4 [extracellular] + pmet_HMR_2943_REV [endoplasmic reticulum] -> AMP [endoplasmic reticulum] + PPi [endoplasmic reticulum] + tridecanoyl-CoA [endoplasmic reticulum] | several | - | - | -
(reversible) (No5) | 0.00957854 prot_O14975 [extracellular] + pmet_HMR_2943_REV [endoplasmic reticulum] -> AMP [endoplasmic reticulum] + PPi [endoplasmic reticulum] + tridecanoyl-CoA [endoplasmic reticulum] | several | - | - | -
(reversible) (No6) | 0.00957854 prot_P33121 [extracellular] + pmet_HMR_2943_REV [endoplasmic reticulum] -> AMP [endoplasmic reticulum] + PPi [endoplasmic reticulum] + tridecanoyl-CoA [endoplasmic reticulum] | several | - | - | -
(reversible) (No7) | 0.00957854 prot_Q9UKU0 [extracellular] + pmet_HMR_2943_REV [endoplasmic reticulum] -> AMP [endoplasmic reticulum] + PPi [endoplasmic reticulum] + tridecanoyl-CoA [endoplasmic reticulum] | several | - | - | -
(reversible) (No8) | 0.00957854 prot_Q9ULC5 [extracellular] + pmet_HMR_2943_REV [endoplasmic reticulum] -> AMP [endoplasmic reticulum] + PPi [endoplasmic reticulum] + tridecanoyl-CoA [endoplasmic reticulum] | several | - | - | -
(reversible) (No1) | 0.00957854 prot_O60488 [extracellular] + pmet_HMR_2944_REV [endoplasmic reticulum] -> AMP [endoplasmic reticulum] + myristoyl-CoA [endoplasmic reticulum] + PPi [endoplasmic reticulum] | several | - | - | -
(reversible) (No2) | 0.00957854 prot_Q96GR2 [extracellular] + pmet_HMR_2944_REV [endoplasmic reticulum] -> AMP [endoplasmic reticulum] + myristoyl-CoA [endoplasmic reticulum] + PPi [endoplasmic reticulum] | several | - | - | -
(reversible) (No3) | 0.00957854 prot_O95573 [extracellular] + pmet_HMR_2944_REV [endoplasmic reticulum] -> AMP [endoplasmic reticulum] + myristoyl-CoA [endoplasmic reticulum] + PPi [endoplasmic reticulum] | several | - | - | -
(reversible) (No4) | 0.00957854 prot_Q5FVE4 [extracellular] + pmet_HMR_2944_REV [endoplasmic reticulum] -> AMP [endoplasmic reticulum] + myristoyl-CoA [endoplasmic reticulum] + PPi [endoplasmic reticulum] | several | - | - | -
(reversible) (No5) | 0.00957854 prot_O14975 [extracellular] + pmet_HMR_2944_REV [endoplasmic reticulum] -> AMP [endoplasmic reticulum] + myristoyl-CoA [endoplasmic reticulum] + PPi [endoplasmic reticulum] | several | - | - | -
(reversible) (No6) | 0.00957854 prot_P33121 [extracellular] + pmet_HMR_2944_REV [endoplasmic reticulum] -> AMP [endoplasmic reticulum] + myristoyl-CoA [endoplasmic reticulum] + PPi [endoplasmic reticulum] | several | - | - | -
(reversible) (No7) | 0.00957854 prot_Q9UKU0 [extracellular] + pmet_HMR_2944_REV [endoplasmic reticulum] -> AMP [endoplasmic reticulum] + myristoyl-CoA [endoplasmic reticulum] + PPi [endoplasmic reticulum] | several | - | - | -
(reversible) (No8) | 0.00957854 prot_Q9ULC5 [extracellular] + pmet_HMR_2944_REV [endoplasmic reticulum] -> AMP [endoplasmic reticulum] + myristoyl-CoA [endoplasmic reticulum] + PPi [endoplasmic reticulum] | several | - | - | -
(reversible) (No1) | 0.00957854 prot_O60488 [extracellular] + pmet_HMR_2945_REV [endoplasmic reticulum] -> 5-tetradecenoyl-CoA [endoplasmic reticulum] + AMP [endoplasmic reticulum] + PPi [endoplasmic reticulum] | several | - | - | -
(reversible) (No2) | 0.00957854 prot_Q96GR2 [extracellular] + pmet_HMR_2945_REV [endoplasmic reticulum] -> 5-tetradecenoyl-CoA [endoplasmic reticulum] + AMP [endoplasmic reticulum] + PPi [endoplasmic reticulum] | several | - | - | -
(reversible) (No3) | 0.00957854 prot_O95573 [extracellular] + pmet_HMR_2945_REV [endoplasmic reticulum] -> 5-tetradecenoyl-CoA [endoplasmic reticulum] + AMP [endoplasmic reticulum] + PPi [endoplasmic reticulum] | several | - | - | -
(reversible) (No4) | 0.00957854 prot_Q5FVE4 [extracellular] + pmet_HMR_2945_REV [endoplasmic reticulum] -> 5-tetradecenoyl-CoA [endoplasmic reticulum] + AMP [endoplasmic reticulum] + PPi [endoplasmic reticulum] | several | - | - | -
(reversible) (No5) | 0.00957854 prot_O14975 [extracellular] + pmet_HMR_2945_REV [endoplasmic reticulum] -> 5-tetradecenoyl-CoA [endoplasmic reticulum] + AMP [endoplasmic reticulum] + PPi [endoplasmic reticulum] | several | - | - | -
(reversible) (No6) | 0.00957854 prot_P33121 [extracellular] + pmet_HMR_2945_REV [endoplasmic reticulum] -> 5-tetradecenoyl-CoA [endoplasmic reticulum] + AMP [endoplasmic reticulum] + PPi [endoplasmic reticulum] | several | - | - | -
(reversible) (No7) | 0.00957854 prot_Q9UKU0 [extracellular] + pmet_HMR_2945_REV [endoplasmic reticulum] -> 5-tetradecenoyl-CoA [endoplasmic reticulum] + AMP [endoplasmic reticulum] + PPi [endoplasmic reticulum] | several | - | - | -
(reversible) (No8) | 0.00957854 prot_Q9ULC5 [extracellular] + pmet_HMR_2945_REV [endoplasmic reticulum] -> 5-tetradecenoyl-CoA [endoplasmic reticulum] + AMP [endoplasmic reticulum] + PPi [endoplasmic reticulum] | several | - | - | -
(reversible) (No1) | 0.00957854 prot_O60488 [extracellular] + pmet_HMR_2946_REV [endoplasmic reticulum] -> (9E)-tetradecenoic acid [endoplasmic reticulum] + ATP [endoplasmic reticulum] + CoA [endoplasmic reticulum] | several | - | - | -
(reversible) (No2) | 0.00957854 prot_Q96GR2 [extracellular] + pmet_HMR_2946_REV [endoplasmic reticulum] -> (9E)-tetradecenoic acid [endoplasmic reticulum] + ATP [endoplasmic reticulum] + CoA [endoplasmic reticulum] | several | - | - | -
(reversible) (No3) | 0.00957854 prot_O95573 [extracellular] + pmet_HMR_2946_REV [endoplasmic reticulum] -> (9E)-tetradecenoic acid [endoplasmic reticulum] + ATP [endoplasmic reticulum] + CoA [endoplasmic reticulum] | several | - | - | -
(reversible) (No4) | 0.00957854 prot_Q5FVE4 [extracellular] + pmet_HMR_2946_REV [endoplasmic reticulum] -> (9E)-tetradecenoic acid [endoplasmic reticulum] + ATP [endoplasmic reticulum] + CoA [endoplasmic reticulum] | several | - | - | -
(reversible) (No5) | 0.00957854 prot_O14975 [extracellular] + pmet_HMR_2946_REV [endoplasmic reticulum] -> (9E)-tetradecenoic acid [endoplasmic reticulum] + ATP [endoplasmic reticulum] + CoA [endoplasmic reticulum] | several | - | - | -
(reversible) (No6) | 0.00957854 prot_P33121 [extracellular] + pmet_HMR_2946_REV [endoplasmic reticulum] -> (9E)-tetradecenoic acid [endoplasmic reticulum] + ATP [endoplasmic reticulum] + CoA [endoplasmic reticulum] | several | - | - | -
(reversible) (No7) | 0.00957854 prot_Q9UKU0 [extracellular] + pmet_HMR_2946_REV [endoplasmic reticulum] -> (9E)-tetradecenoic acid [endoplasmic reticulum] + ATP [endoplasmic reticulum] + CoA [endoplasmic reticulum] | several | - | - | -
(reversible) (No8) | 0.00957854 prot_Q9ULC5 [extracellular] + pmet_HMR_2946_REV [endoplasmic reticulum] -> (9E)-tetradecenoic acid [endoplasmic reticulum] + ATP [endoplasmic reticulum] + CoA [endoplasmic reticulum] | several | - | - | -
(reversible) (No1) | 0.00957854 prot_O60488 [extracellular] + pmet_HMR_2947_REV [endoplasmic reticulum] -> (7Z)-tetradecenoic acid [endoplasmic reticulum] + ATP [endoplasmic reticulum] + CoA [endoplasmic reticulum] | several | - | - | -
(reversible) (No2) | 0.00957854 prot_Q96GR2 [extracellular] + pmet_HMR_2947_REV [endoplasmic reticulum] -> (7Z)-tetradecenoic acid [endoplasmic reticulum] + ATP [endoplasmic reticulum] + CoA [endoplasmic reticulum] | several | - | - | -
(reversible) (No3) | 0.00957854 prot_O95573 [extracellular] + pmet_HMR_2947_REV [endoplasmic reticulum] -> (7Z)-tetradecenoic acid [endoplasmic reticulum] + ATP [endoplasmic reticulum] + CoA [endoplasmic reticulum] | several | - | - | -
(reversible) (No4) | 0.00957854 prot_Q5FVE4 [extracellular] + pmet_HMR_2947_REV [endoplasmic reticulum] -> (7Z)-tetradecenoic acid [endoplasmic reticulum] + ATP [endoplasmic reticulum] + CoA [endoplasmic reticulum] | several | - | - | -
(reversible) (No5) | 0.00957854 prot_O14975 [extracellular] + pmet_HMR_2947_REV [endoplasmic reticulum] -> (7Z)-tetradecenoic acid [endoplasmic reticulum] + ATP [endoplasmic reticulum] + CoA [endoplasmic reticulum] | several | - | - | -
(reversible) (No6) | 0.00957854 prot_P33121 [extracellular] + pmet_HMR_2947_REV [endoplasmic reticulum] -> (7Z)-tetradecenoic acid [endoplasmic reticulum] + ATP [endoplasmic reticulum] + CoA [endoplasmic reticulum] | several | - | - | -
(reversible) (No7) | 0.00957854 prot_Q9UKU0 [extracellular] + pmet_HMR_2947_REV [endoplasmic reticulum] -> (7Z)-tetradecenoic acid [endoplasmic reticulum] + ATP [endoplasmic reticulum] + CoA [endoplasmic reticulum] | several | - | - | -
(reversible) (No8) | 0.00957854 prot_Q9ULC5 [extracellular] + pmet_HMR_2947_REV [endoplasmic reticulum] -> (7Z)-tetradecenoic acid [endoplasmic reticulum] + ATP [endoplasmic reticulum] + CoA [endoplasmic reticulum] | several | - | - | -
(reversible) (No1) | 0.00957854 prot_O60488 [extracellular] + pmet_HMR_2948_REV [endoplasmic reticulum] -> AMP [endoplasmic reticulum] + pentadecanoyl-CoA [endoplasmic reticulum] + PPi [endoplasmic reticulum] | several | - | - | -
(reversible) (No2) | 0.00957854 prot_Q96GR2 [extracellular] + pmet_HMR_2948_REV [endoplasmic reticulum] -> AMP [endoplasmic reticulum] + pentadecanoyl-CoA [endoplasmic reticulum] + PPi [endoplasmic reticulum] | several | - | - | -
(reversible) (No3) | 0.00957854 prot_O95573 [extracellular] + pmet_HMR_2948_REV [endoplasmic reticulum] -> AMP [endoplasmic reticulum] + pentadecanoyl-CoA [endoplasmic reticulum] + PPi [endoplasmic reticulum] | several | - | - | -
(reversible) (No4) | 0.00957854 prot_Q5FVE4 [extracellular] + pmet_HMR_2948_REV [endoplasmic reticulum] -> AMP [endoplasmic reticulum] + pentadecanoyl-CoA [endoplasmic reticulum] + PPi [endoplasmic reticulum] | several | - | - | -
(reversible) (No5) | 0.00957854 prot_O14975 [extracellular] + pmet_HMR_2948_REV [endoplasmic reticulum] -> AMP [endoplasmic reticulum] + pentadecanoyl-CoA [endoplasmic reticulum] + PPi [endoplasmic reticulum] | several | - | - | -
(reversible) (No6) | 0.00957854 prot_P33121 [extracellular] + pmet_HMR_2948_REV [endoplasmic reticulum] -> AMP [endoplasmic reticulum] + pentadecanoyl-CoA [endoplasmic reticulum] + PPi [endoplasmic reticulum] | several | - | - | -
(reversible) (No7) | 0.00957854 prot_Q9UKU0 [extracellular] + pmet_HMR_2948_REV [endoplasmic reticulum] -> AMP [endoplasmic reticulum] + pentadecanoyl-CoA [endoplasmic reticulum] + PPi [endoplasmic reticulum] | several | - | - | -
(reversible) (No8) | 0.00957854 prot_Q9ULC5 [extracellular] + pmet_HMR_2948_REV [endoplasmic reticulum] -> AMP [endoplasmic reticulum] + pentadecanoyl-CoA [endoplasmic reticulum] + PPi [endoplasmic reticulum] | several | - | - | -
(reversible) (No1) | 0.00957854 prot_O60488 [extracellular] + pmet_HMR_2949_REV [endoplasmic reticulum] -> AMP [endoplasmic reticulum] + palmitoyl-CoA [endoplasmic reticulum] + PPi [endoplasmic reticulum] | several | - | - | -
(reversible) (No2) | 0.00957854 prot_Q96GR2 [extracellular] + pmet_HMR_2949_REV [endoplasmic reticulum] -> AMP [endoplasmic reticulum] + palmitoyl-CoA [endoplasmic reticulum] + PPi [endoplasmic reticulum] | several | - | - | -
(reversible) (No3) | 0.00957854 prot_O95573 [extracellular] + pmet_HMR_2949_REV [endoplasmic reticulum] -> AMP [endoplasmic reticulum] + palmitoyl-CoA [endoplasmic reticulum] + PPi [endoplasmic reticulum] | several | - | - | -
(reversible) (No4) | 0.00957854 prot_Q5FVE4 [extracellular] + pmet_HMR_2949_REV [endoplasmic reticulum] -> AMP [endoplasmic reticulum] + palmitoyl-CoA [endoplasmic reticulum] + PPi [endoplasmic reticulum] | several | - | - | -
(reversible) (No5) | 0.00957854 prot_O14975 [extracellular] + pmet_HMR_2949_REV [endoplasmic reticulum] -> AMP [endoplasmic reticulum] + palmitoyl-CoA [endoplasmic reticulum] + PPi [endoplasmic reticulum] | several | - | - | -
(reversible) (No6) | 0.00957854 prot_P33121 [extracellular] + pmet_HMR_2949_REV [endoplasmic reticulum] -> AMP [endoplasmic reticulum] + palmitoyl-CoA [endoplasmic reticulum] + PPi [endoplasmic reticulum] | several | - | - | -
(reversible) (No7) | 0.00957854 prot_Q9UKU0 [extracellular] + pmet_HMR_2949_REV [endoplasmic reticulum] -> AMP [endoplasmic reticulum] + palmitoyl-CoA [endoplasmic reticulum] + PPi [endoplasmic reticulum] | several | - | - | -
(reversible) (No8) | 0.00957854 prot_Q9ULC5 [extracellular] + pmet_HMR_2949_REV [endoplasmic reticulum] -> AMP [endoplasmic reticulum] + palmitoyl-CoA [endoplasmic reticulum] + PPi [endoplasmic reticulum] | several | - | - | -
(reversible) (No1) | 0.00957854 prot_O60488 [extracellular] + pmet_HMR_2951_REV [endoplasmic reticulum] -> 7-hexadecenoyl-CoA [endoplasmic reticulum] + AMP [endoplasmic reticulum] + PPi [endoplasmic reticulum] | several | - | - | -
(reversible) (No2) | 0.00957854 prot_Q96GR2 [extracellular] + pmet_HMR_2951_REV [endoplasmic reticulum] -> 7-hexadecenoyl-CoA [endoplasmic reticulum] + AMP [endoplasmic reticulum] + PPi [endoplasmic reticulum] | several | - | - | -
(reversible) (No3) | 0.00957854 prot_O95573 [extracellular] + pmet_HMR_2951_REV [endoplasmic reticulum] -> 7-hexadecenoyl-CoA [endoplasmic reticulum] + AMP [endoplasmic reticulum] + PPi [endoplasmic reticulum] | several | - | - | -
(reversible) (No4) | 0.00957854 prot_Q5FVE4 [extracellular] + pmet_HMR_2951_REV [endoplasmic reticulum] -> 7-hexadecenoyl-CoA [endoplasmic reticulum] + AMP [endoplasmic reticulum] + PPi [endoplasmic reticulum] | several | - | - | -
(reversible) (No5) | 0.00957854 prot_O14975 [extracellular] + pmet_HMR_2951_REV [endoplasmic reticulum] -> 7-hexadecenoyl-CoA [endoplasmic reticulum] + AMP [endoplasmic reticulum] + PPi [endoplasmic reticulum] | several | - | - | -
(reversible) (No6) | 0.00957854 prot_P33121 [extracellular] + pmet_HMR_2951_REV [endoplasmic reticulum] -> 7-hexadecenoyl-CoA [endoplasmic reticulum] + AMP [endoplasmic reticulum] + PPi [endoplasmic reticulum] | several | - | - | -
(reversible) (No7) | 0.00957854 prot_Q9UKU0 [extracellular] + pmet_HMR_2951_REV [endoplasmic reticulum] -> 7-hexadecenoyl-CoA [endoplasmic reticulum] + AMP [endoplasmic reticulum] + PPi [endoplasmic reticulum] | several | - | - | -
(reversible) (No8) | 0.00957854 prot_Q9ULC5 [extracellular] + pmet_HMR_2951_REV [endoplasmic reticulum] -> 7-hexadecenoyl-CoA [endoplasmic reticulum] + AMP [endoplasmic reticulum] + PPi [endoplasmic reticulum] | several | - | - | -
(reversible) (No1) | 0.00957854 prot_O60488 [extracellular] + pmet_HMR_2952_REV [endoplasmic reticulum] -> AMP [endoplasmic reticulum] + palmitoleoyl-CoA [endoplasmic reticulum] + PPi [endoplasmic reticulum] | several | - | - | -
(reversible) (No2) | 0.00957854 prot_Q96GR2 [extracellular] + pmet_HMR_2952_REV [endoplasmic reticulum] -> AMP [endoplasmic reticulum] + palmitoleoyl-CoA [endoplasmic reticulum] + PPi [endoplasmic reticulum] | several | - | - | -
(reversible) (No3) | 0.00957854 prot_O95573 [extracellular] + pmet_HMR_2952_REV [endoplasmic reticulum] -> AMP [endoplasmic reticulum] + palmitoleoyl-CoA [endoplasmic reticulum] + PPi [endoplasmic reticulum] | several | - | - | -
(reversible) (No4) | 0.00957854 prot_Q5FVE4 [extracellular] + pmet_HMR_2952_REV [endoplasmic reticulum] -> AMP [endoplasmic reticulum] + palmitoleoyl-CoA [endoplasmic reticulum] + PPi [endoplasmic reticulum] | several | - | - | -
(reversible) (No5) | 0.00957854 prot_O14975 [extracellular] + pmet_HMR_2952_REV [endoplasmic reticulum] -> AMP [endoplasmic reticulum] + palmitoleoyl-CoA [endoplasmic reticulum] + PPi [endoplasmic reticulum] | several | - | - | -
(reversible) (No6) | 0.00957854 prot_P33121 [extracellular] + pmet_HMR_2952_REV [endoplasmic reticulum] -> AMP [endoplasmic reticulum] + palmitoleoyl-CoA [endoplasmic reticulum] + PPi [endoplasmic reticulum] | several | - | - | -
(reversible) (No7) | 0.00957854 prot_Q9UKU0 [extracellular] + pmet_HMR_2952_REV [endoplasmic reticulum] -> AMP [endoplasmic reticulum] + palmitoleoyl-CoA [endoplasmic reticulum] + PPi [endoplasmic reticulum] | several | - | - | -
(reversible) (No8) | 0.00957854 prot_Q9ULC5 [extracellular] + pmet_HMR_2952_REV [endoplasmic reticulum] -> AMP [endoplasmic reticulum] + palmitoleoyl-CoA [endoplasmic reticulum] + PPi [endoplasmic reticulum] | several | - | - | -
(reversible) (No1) | 0.00957854 prot_O60488 [extracellular] + pmet_HMR_2954_REV [endoplasmic reticulum] -> AMP [endoplasmic reticulum] + heptadecanoyl-CoA [endoplasmic reticulum] + PPi [endoplasmic reticulum] | several | - | - | -
(reversible) (No2) | 0.00957854 prot_Q96GR2 [extracellular] + pmet_HMR_2954_REV [endoplasmic reticulum] -> AMP [endoplasmic reticulum] + heptadecanoyl-CoA [endoplasmic reticulum] + PPi [endoplasmic reticulum] | several | - | - | -
(reversible) (No3) | 0.00957854 prot_O95573 [extracellular] + pmet_HMR_2954_REV [endoplasmic reticulum] -> AMP [endoplasmic reticulum] + heptadecanoyl-CoA [endoplasmic reticulum] + PPi [endoplasmic reticulum] | several | - | - | -
(reversible) (No4) | 0.00957854 prot_Q5FVE4 [extracellular] + pmet_HMR_2954_REV [endoplasmic reticulum] -> AMP [endoplasmic reticulum] + heptadecanoyl-CoA [endoplasmic reticulum] + PPi [endoplasmic reticulum] | several | - | - | -
(reversible) (No5) | 0.00957854 prot_O14975 [extracellular] + pmet_HMR_2954_REV [endoplasmic reticulum] -> AMP [endoplasmic reticulum] + heptadecanoyl-CoA [endoplasmic reticulum] + PPi [endoplasmic reticulum] | several | - | - | -
(reversible) (No6) | 0.00957854 prot_P33121 [extracellular] + pmet_HMR_2954_REV [endoplasmic reticulum] -> AMP [endoplasmic reticulum] + heptadecanoyl-CoA [endoplasmic reticulum] + PPi [endoplasmic reticulum] | several | - | - | -
(reversible) (No7) | 0.00957854 prot_Q9UKU0 [extracellular] + pmet_HMR_2954_REV [endoplasmic reticulum] -> AMP [endoplasmic reticulum] + heptadecanoyl-CoA [endoplasmic reticulum] + PPi [endoplasmic reticulum] | several | - | - | -
(reversible) (No8) | 0.00957854 prot_Q9ULC5 [extracellular] + pmet_HMR_2954_REV [endoplasmic reticulum] -> AMP [endoplasmic reticulum] + heptadecanoyl-CoA [endoplasmic reticulum] + PPi [endoplasmic reticulum] | several | - | - | -
(reversible) (No1) | 0.00957854 prot_O60488 [extracellular] + pmet_HMR_2955_REV [endoplasmic reticulum] -> (10Z)-heptadecenoic acid [endoplasmic reticulum] + ATP [endoplasmic reticulum] + CoA [endoplasmic reticulum] | several | - | - | -
(reversible) (No2) | 0.00957854 prot_Q96GR2 [extracellular] + pmet_HMR_2955_REV [endoplasmic reticulum] -> (10Z)-heptadecenoic acid [endoplasmic reticulum] + ATP [endoplasmic reticulum] + CoA [endoplasmic reticulum] | several | - | - | -
(reversible) (No3) | 0.00957854 prot_O95573 [extracellular] + pmet_HMR_2955_REV [endoplasmic reticulum] -> (10Z)-heptadecenoic acid [endoplasmic reticulum] + ATP [endoplasmic reticulum] + CoA [endoplasmic reticulum] | several | - | - | -
(reversible) (No4) | 0.00957854 prot_Q5FVE4 [extracellular] + pmet_HMR_2955_REV [endoplasmic reticulum] -> (10Z)-heptadecenoic acid [endoplasmic reticulum] + ATP [endoplasmic reticulum] + CoA [endoplasmic reticulum] | several | - | - | -
(reversible) (No5) | 0.00957854 prot_O14975 [extracellular] + pmet_HMR_2955_REV [endoplasmic reticulum] -> (10Z)-heptadecenoic acid [endoplasmic reticulum] + ATP [endoplasmic reticulum] + CoA [endoplasmic reticulum] | several | - | - | -
(reversible) (No6) | 0.00957854 prot_P33121 [extracellular] + pmet_HMR_2955_REV [endoplasmic reticulum] -> (10Z)-heptadecenoic acid [endoplasmic reticulum] + ATP [endoplasmic reticulum] + CoA [endoplasmic reticulum] | several | - | - | -
(reversible) (No7) | 0.00957854 prot_Q9UKU0 [extracellular] + pmet_HMR_2955_REV [endoplasmic reticulum] -> (10Z)-heptadecenoic acid [endoplasmic reticulum] + ATP [endoplasmic reticulum] + CoA [endoplasmic reticulum] | several | - | - | -
(reversible) (No8) | 0.00957854 prot_Q9ULC5 [extracellular] + pmet_HMR_2955_REV [endoplasmic reticulum] -> (10Z)-heptadecenoic acid [endoplasmic reticulum] + ATP [endoplasmic reticulum] + CoA [endoplasmic reticulum] | several | - | - | -
(reversible) (No1) | 0.00957854 prot_O60488 [extracellular] + pmet_HMR_2956_REV [endoplasmic reticulum] -> 9-heptadecenoyl-CoA [endoplasmic reticulum] + AMP [endoplasmic reticulum] + PPi [endoplasmic reticulum] | several | - | - | -
(reversible) (No2) | 0.00957854 prot_Q96GR2 [extracellular] + pmet_HMR_2956_REV [endoplasmic reticulum] -> 9-heptadecenoyl-CoA [endoplasmic reticulum] + AMP [endoplasmic reticulum] + PPi [endoplasmic reticulum] | several | - | - | -
(reversible) (No3) | 0.00957854 prot_O95573 [extracellular] + pmet_HMR_2956_REV [endoplasmic reticulum] -> 9-heptadecenoyl-CoA [endoplasmic reticulum] + AMP [endoplasmic reticulum] + PPi [endoplasmic reticulum] | several | - | - | -
(reversible) (No4) | 0.00957854 prot_Q5FVE4 [extracellular] + pmet_HMR_2956_REV [endoplasmic reticulum] -> 9-heptadecenoyl-CoA [endoplasmic reticulum] + AMP [endoplasmic reticulum] + PPi [endoplasmic reticulum] | several | - | - | -
(reversible) (No5) | 0.00957854 prot_O14975 [extracellular] + pmet_HMR_2956_REV [endoplasmic reticulum] -> 9-heptadecenoyl-CoA [endoplasmic reticulum] + AMP [endoplasmic reticulum] + PPi [endoplasmic reticulum] | several | - | - | -
(reversible) (No6) | 0.00957854 prot_P33121 [extracellular] + pmet_HMR_2956_REV [endoplasmic reticulum] -> 9-heptadecenoyl-CoA [endoplasmic reticulum] + AMP [endoplasmic reticulum] + PPi [endoplasmic reticulum] | several | - | - | -
(reversible) (No7) | 0.00957854 prot_Q9UKU0 [extracellular] + pmet_HMR_2956_REV [endoplasmic reticulum] -> 9-heptadecenoyl-CoA [endoplasmic reticulum] + AMP [endoplasmic reticulum] + PPi [endoplasmic reticulum] | several | - | - | -
(reversible) (No8) | 0.00957854 prot_Q9ULC5 [extracellular] + pmet_HMR_2956_REV [endoplasmic reticulum] -> 9-heptadecenoyl-CoA [endoplasmic reticulum] + AMP [endoplasmic reticulum] + PPi [endoplasmic reticulum] | several | - | - | -
(reversible) (No1) | 0.00957854 prot_O60488 [extracellular] + pmet_HMR_2957_REV [endoplasmic reticulum] -> AMP [endoplasmic reticulum] + PPi [endoplasmic reticulum] + stearoyl-CoA [endoplasmic reticulum] | several | - | - | -
(reversible) (No2) | 0.00957854 prot_Q96GR2 [extracellular] + pmet_HMR_2957_REV [endoplasmic reticulum] -> AMP [endoplasmic reticulum] + PPi [endoplasmic reticulum] + stearoyl-CoA [endoplasmic reticulum] | several | - | - | -
(reversible) (No3) | 8.41751e-07 prot_P49753 [extracellular] + pmet_HMR_2957_REV [endoplasmic reticulum] -> AMP [endoplasmic reticulum] + PPi [endoplasmic reticulum] + stearoyl-CoA [endoplasmic reticulum] | several | - | - | -
(reversible) (No4) | 0.00957854 prot_O95573 [extracellular] + pmet_HMR_2957_REV [endoplasmic reticulum] -> AMP [endoplasmic reticulum] + PPi [endoplasmic reticulum] + stearoyl-CoA [endoplasmic reticulum] | several | - | - | -
(reversible) (No5) | 0.00957854 prot_Q5FVE4 [extracellular] + pmet_HMR_2957_REV [endoplasmic reticulum] -> AMP [endoplasmic reticulum] + PPi [endoplasmic reticulum] + stearoyl-CoA [endoplasmic reticulum] | several | - | - | -
(reversible) (No6) | 0.00957854 prot_O14975 [extracellular] + pmet_HMR_2957_REV [endoplasmic reticulum] -> AMP [endoplasmic reticulum] + PPi [endoplasmic reticulum] + stearoyl-CoA [endoplasmic reticulum] | several | - | - | -
(reversible) (No7) | 0.00957854 prot_P33121 [extracellular] + pmet_HMR_2957_REV [endoplasmic reticulum] -> AMP [endoplasmic reticulum] + PPi [endoplasmic reticulum] + stearoyl-CoA [endoplasmic reticulum] | several | - | - | -
(reversible) (No8) | 0.00957854 prot_Q9UKU0 [extracellular] + pmet_HMR_2957_REV [endoplasmic reticulum] -> AMP [endoplasmic reticulum] + PPi [endoplasmic reticulum] + stearoyl-CoA [endoplasmic reticulum] | several | - | - | -
(reversible) (No9) | 8.41751e-07 prot_Q8N9L9 [extracellular] + pmet_HMR_2957_REV [endoplasmic reticulum] -> AMP [endoplasmic reticulum] + PPi [endoplasmic reticulum] + stearoyl-CoA [endoplasmic reticulum] | several | - | - | -
(reversible) (No10) | 0.00957854 prot_Q9ULC5 [extracellular] + pmet_HMR_2957_REV [endoplasmic reticulum] -> AMP [endoplasmic reticulum] + PPi [endoplasmic reticulum] + stearoyl-CoA [endoplasmic reticulum] | several | - | - | -
(reversible) (No1) | 0.00957854 prot_O60488 [extracellular] + pmet_HMR_2961_REV [endoplasmic reticulum] -> (9E)-octadecenoyl-CoA [endoplasmic reticulum] + AMP [endoplasmic reticulum] + PPi [endoplasmic reticulum] | several | - | - | -
(reversible) (No2) | 0.00957854 prot_Q96GR2 [extracellular] + pmet_HMR_2961_REV [endoplasmic reticulum] -> (9E)-octadecenoyl-CoA [endoplasmic reticulum] + AMP [endoplasmic reticulum] + PPi [endoplasmic reticulum] | several | - | - | -
(reversible) (No3) | 0.00957854 prot_O95573 [extracellular] + pmet_HMR_2961_REV [endoplasmic reticulum] -> (9E)-octadecenoyl-CoA [endoplasmic reticulum] + AMP [endoplasmic reticulum] + PPi [endoplasmic reticulum] | several | - | - | -
(reversible) (No4) | 0.00957854 prot_Q5FVE4 [extracellular] + pmet_HMR_2961_REV [endoplasmic reticulum] -> (9E)-octadecenoyl-CoA [endoplasmic reticulum] + AMP [endoplasmic reticulum] + PPi [endoplasmic reticulum] | several | - | - | -
(reversible) (No5) | 0.00957854 prot_O14975 [extracellular] + pmet_HMR_2961_REV [endoplasmic reticulum] -> (9E)-octadecenoyl-CoA [endoplasmic reticulum] + AMP [endoplasmic reticulum] + PPi [endoplasmic reticulum] | several | - | - | -
(reversible) (No6) | 0.00957854 prot_P33121 [extracellular] + pmet_HMR_2961_REV [endoplasmic reticulum] -> (9E)-octadecenoyl-CoA [endoplasmic reticulum] + AMP [endoplasmic reticulum] + PPi [endoplasmic reticulum] | several | - | - | -
(reversible) (No7) | 0.00957854 prot_Q9UKU0 [extracellular] + pmet_HMR_2961_REV [endoplasmic reticulum] -> (9E)-octadecenoyl-CoA [endoplasmic reticulum] + AMP [endoplasmic reticulum] + PPi [endoplasmic reticulum] | several | - | - | -
(reversible) (No8) | 0.00957854 prot_Q9ULC5 [extracellular] + pmet_HMR_2961_REV [endoplasmic reticulum] -> (9E)-octadecenoyl-CoA [endoplasmic reticulum] + AMP [endoplasmic reticulum] + PPi [endoplasmic reticulum] | several | - | - | -
(reversible) (No1) | 0.00957854 prot_O60488 [extracellular] + pmet_HMR_2962_REV [endoplasmic reticulum] -> (13Z)-octadecenoic acid [endoplasmic reticulum] + ATP [endoplasmic reticulum] + CoA [endoplasmic reticulum] | several | - | - | -
(reversible) (No2) | 0.00957854 prot_Q96GR2 [extracellular] + pmet_HMR_2962_REV [endoplasmic reticulum] -> (13Z)-octadecenoic acid [endoplasmic reticulum] + ATP [endoplasmic reticulum] + CoA [endoplasmic reticulum] | several | - | - | -
(reversible) (No3) | 0.00957854 prot_O95573 [extracellular] + pmet_HMR_2962_REV [endoplasmic reticulum] -> (13Z)-octadecenoic acid [endoplasmic reticulum] + ATP [endoplasmic reticulum] + CoA [endoplasmic reticulum] | several | - | - | -
(reversible) (No4) | 0.00957854 prot_Q5FVE4 [extracellular] + pmet_HMR_2962_REV [endoplasmic reticulum] -> (13Z)-octadecenoic acid [endoplasmic reticulum] + ATP [endoplasmic reticulum] + CoA [endoplasmic reticulum] | several | - | - | -
(reversible) (No5) | 0.00957854 prot_O14975 [extracellular] + pmet_HMR_2962_REV [endoplasmic reticulum] -> (13Z)-octadecenoic acid [endoplasmic reticulum] + ATP [endoplasmic reticulum] + CoA [endoplasmic reticulum] | several | - | - | -
(reversible) (No6) | 0.00957854 prot_P33121 [extracellular] + pmet_HMR_2962_REV [endoplasmic reticulum] -> (13Z)-octadecenoic acid [endoplasmic reticulum] + ATP [endoplasmic reticulum] + CoA [endoplasmic reticulum] | several | - | - | -
(reversible) (No7) | 0.00957854 prot_Q9UKU0 [extracellular] + pmet_HMR_2962_REV [endoplasmic reticulum] -> (13Z)-octadecenoic acid [endoplasmic reticulum] + ATP [endoplasmic reticulum] + CoA [endoplasmic reticulum] | several | - | - | -
(reversible) (No8) | 0.00957854 prot_Q9ULC5 [extracellular] + pmet_HMR_2962_REV [endoplasmic reticulum] -> (13Z)-octadecenoic acid [endoplasmic reticulum] + ATP [endoplasmic reticulum] + CoA [endoplasmic reticulum] | several | - | - | -
(reversible) (No1) | 0.00957854 prot_O60488 [extracellular] + pmet_HMR_2963_REV [endoplasmic reticulum] -> AMP [endoplasmic reticulum] + cis-vaccenoyl-CoA [endoplasmic reticulum] + PPi [endoplasmic reticulum] | several | - | - | -
(reversible) (No2) | 0.00957854 prot_Q96GR2 [extracellular] + pmet_HMR_2963_REV [endoplasmic reticulum] -> AMP [endoplasmic reticulum] + cis-vaccenoyl-CoA [endoplasmic reticulum] + PPi [endoplasmic reticulum] | several | - | - | -
(reversible) (No3) | 0.00957854 prot_O95573 [extracellular] + pmet_HMR_2963_REV [endoplasmic reticulum] -> AMP [endoplasmic reticulum] + cis-vaccenoyl-CoA [endoplasmic reticulum] + PPi [endoplasmic reticulum] | several | - | - | -
(reversible) (No4) | 0.00957854 prot_Q5FVE4 [extracellular] + pmet_HMR_2963_REV [endoplasmic reticulum] -> AMP [endoplasmic reticulum] + cis-vaccenoyl-CoA [endoplasmic reticulum] + PPi [endoplasmic reticulum] | several | - | - | -
(reversible) (No5) | 0.00957854 prot_O14975 [extracellular] + pmet_HMR_2963_REV [endoplasmic reticulum] -> AMP [endoplasmic reticulum] + cis-vaccenoyl-CoA [endoplasmic reticulum] + PPi [endoplasmic reticulum] | several | - | - | -
(reversible) (No6) | 0.00957854 prot_P33121 [extracellular] + pmet_HMR_2963_REV [endoplasmic reticulum] -> AMP [endoplasmic reticulum] + cis-vaccenoyl-CoA [endoplasmic reticulum] + PPi [endoplasmic reticulum] | several | - | - | -
(reversible) (No7) | 0.00957854 prot_Q9UKU0 [extracellular] + pmet_HMR_2963_REV [endoplasmic reticulum] -> AMP [endoplasmic reticulum] + cis-vaccenoyl-CoA [endoplasmic reticulum] + PPi [endoplasmic reticulum] | several | - | - | -
(reversible) (No8) | 0.00957854 prot_Q9ULC5 [extracellular] + pmet_HMR_2963_REV [endoplasmic reticulum] -> AMP [endoplasmic reticulum] + cis-vaccenoyl-CoA [endoplasmic reticulum] + PPi [endoplasmic reticulum] | several | - | - | -
(reversible) (No1) | 0.00957854 prot_O60488 [extracellular] + pmet_HMR_2964_REV [endoplasmic reticulum] -> (6Z,9Z)-octadecadienoic acid [endoplasmic reticulum] + ATP [endoplasmic reticulum] + CoA [endoplasmic reticulum] | several | - | - | -
(reversible) (No2) | 0.00957854 prot_Q96GR2 [extracellular] + pmet_HMR_2964_REV [endoplasmic reticulum] -> (6Z,9Z)-octadecadienoic acid [endoplasmic reticulum] + ATP [endoplasmic reticulum] + CoA [endoplasmic reticulum] | several | - | - | -
(reversible) (No3) | 0.00957854 prot_O95573 [extracellular] + pmet_HMR_2964_REV [endoplasmic reticulum] -> (6Z,9Z)-octadecadienoic acid [endoplasmic reticulum] + ATP [endoplasmic reticulum] + CoA [endoplasmic reticulum] | several | - | - | -
(reversible) (No4) | 0.00957854 prot_Q5FVE4 [extracellular] + pmet_HMR_2964_REV [endoplasmic reticulum] -> (6Z,9Z)-octadecadienoic acid [endoplasmic reticulum] + ATP [endoplasmic reticulum] + CoA [endoplasmic reticulum] | several | - | - | -
(reversible) (No5) | 0.00957854 prot_O14975 [extracellular] + pmet_HMR_2964_REV [endoplasmic reticulum] -> (6Z,9Z)-octadecadienoic acid [endoplasmic reticulum] + ATP [endoplasmic reticulum] + CoA [endoplasmic reticulum] | several | - | - | -
(reversible) (No6) | 0.00957854 prot_P33121 [extracellular] + pmet_HMR_2964_REV [endoplasmic reticulum] -> (6Z,9Z)-octadecadienoic acid [endoplasmic reticulum] + ATP [endoplasmic reticulum] + CoA [endoplasmic reticulum] | several | - | - | -
(reversible) (No7) | 0.00957854 prot_Q9UKU0 [extracellular] + pmet_HMR_2964_REV [endoplasmic reticulum] -> (6Z,9Z)-octadecadienoic acid [endoplasmic reticulum] + ATP [endoplasmic reticulum] + CoA [endoplasmic reticulum] | several | - | - | -
(reversible) (No8) | 0.00957854 prot_Q9ULC5 [extracellular] + pmet_HMR_2964_REV [endoplasmic reticulum] -> (6Z,9Z)-octadecadienoic acid [endoplasmic reticulum] + ATP [endoplasmic reticulum] + CoA [endoplasmic reticulum] | several | - | - | -
(reversible) (No1) | 0.00957854 prot_O60488 [extracellular] + pmet_HMR_2965_REV [endoplasmic reticulum] -> AMP [endoplasmic reticulum] + nonadecanoyl-CoA [endoplasmic reticulum] + PPi [endoplasmic reticulum] | several | - | - | -
(reversible) (No2) | 0.00957854 prot_Q96GR2 [extracellular] + pmet_HMR_2965_REV [endoplasmic reticulum] -> AMP [endoplasmic reticulum] + nonadecanoyl-CoA [endoplasmic reticulum] + PPi [endoplasmic reticulum] | several | - | - | -
(reversible) (No3) | 0.00957854 prot_O95573 [extracellular] + pmet_HMR_2965_REV [endoplasmic reticulum] -> AMP [endoplasmic reticulum] + nonadecanoyl-CoA [endoplasmic reticulum] + PPi [endoplasmic reticulum] | several | - | - | -
(reversible) (No4) | 0.00957854 prot_Q5FVE4 [extracellular] + pmet_HMR_2965_REV [endoplasmic reticulum] -> AMP [endoplasmic reticulum] + nonadecanoyl-CoA [endoplasmic reticulum] + PPi [endoplasmic reticulum] | several | - | - | -
(reversible) (No5) | 0.00957854 prot_O14975 [extracellular] + pmet_HMR_2965_REV [endoplasmic reticulum] -> AMP [endoplasmic reticulum] + nonadecanoyl-CoA [endoplasmic reticulum] + PPi [endoplasmic reticulum] | several | - | - | -
(reversible) (No6) | 0.00957854 prot_P33121 [extracellular] + pmet_HMR_2965_REV [endoplasmic reticulum] -> AMP [endoplasmic reticulum] + nonadecanoyl-CoA [endoplasmic reticulum] + PPi [endoplasmic reticulum] | several | - | - | -
(reversible) (No7) | 0.00957854 prot_Q9UKU0 [extracellular] + pmet_HMR_2965_REV [endoplasmic reticulum] -> AMP [endoplasmic reticulum] + nonadecanoyl-CoA [endoplasmic reticulum] + PPi [endoplasmic reticulum] | several | - | - | -

Subsystem: Transport